IMPSYN-HIGH-HCO3 in an organism or community that the file does not name
Subsystem of filtered-Reactions.tbl (DriesClose/Validation-PaRMMoSaHN), a genome-scale metabolic model of an organism or community that the file does not name. It holds 6 reactions and 3 genes.

- Adenylosuccinate <=> AMP + Fumarate in the cytosol. N6-(1,2-dicarboxyethyl)AMP AMP-lyase (fumarate-forming) (EC 4.3.2.2), no gene assigned. KEGG R01083; MetaNetX MNXR95493.
- SAICAR <=> H+ + Fumarate + AICAR in the cytosol. 1-(5'-Phosphoribosyl)-5-amino-4-(N-succinocarboxamide)-imidazole AMP-lyase (EC 4.3.2.2), no gene assigned. MetaNetX MNXR95494.
- 10-Formyltetrahydrofolate + AICAR <=> Tetrahydrofolate + FAICAR in the cytosol. 10-Formyltetrahydrofolate:5'-phosphoribosyl-5-amino-4-imidazolecarboxamide formyltransferase (EC 2.1.2.3), encoded by BCPNCO_07290. KEGG R04560; MetaNetX MNXR95639.
- H2O + IMP <=> FAICAR in the cytosol. IMP 1,2-hydrolase (decyclizing) (EC 3.5.4.10), encoded by BCPNCO_07290. KEGG R01127; MetaNetX MNXR100783.
- ATP + H2CO3 + AIR => Phosphate + H+ + ADP + 5'-Phosphoribosyl-4-carboxy-5-aminoimidazole in the cytosol. NCAIR synthetase and NCAIR mutase, encoded by BCPNCO_04135.
- ATP + L-Aspartate + 5'-Phosphoribosyl-4-carboxy-5-aminoimidazole => Phosphate + H+ + ADP + SAICAR in the cytosol. 1-(5-Phosphoribosyl)-5-amino-4-carboxyimidazole:L-aspartate ligase (ADP-forming) (EC 6.3.2.6), encoded by BCPNCO_07270. MetaNetX MNXR103158.

Genes: BCPNCO_07290, BCPNCO_07270, BCPNCO_04135